One subsystem of Path2Models BMID000000141676, a genome-scale metabolic model of Pasteurella multocida (strain Pm70): 1 reaction and 1 gene.
The model assigns no subsystems; reactions are grouped by the KEGG pathway of their KEGG reaction, so a group may be only a fragment of its pathway. Arrows are two-way because the pipeline did not curate directions.

1. dTDPglucose 4,6-hydro-lyase, EC 4.2.1.46
   H2O + dTDP-4-dehydro-6-deoxy-alpha-D-glucose ⇌ dTDP-alpha-D-glucose  (intracellular)
   Genes: PM1030
   KEGG R06513

Subsystem: Polyketide sugar unit biosynthesis